Vitamin B6 metabolism in Eggerthella sinensis
Subsystem of 242230.3 (emmamglass/ProbioticsAndWomensHealth), a genome-scale metabolic model of Eggerthella sinensis. It holds 11 reactions and 6 genes.
The model file names no subsystems; reactions are grouped by the subsystem or pathway that their identifiers have in BiGG, VMH, KEGG or MetaCyc, so a group may be only a fragment of its pathway.
The model names genes by KEGG entries, such as rhj:HZY79_12550. These are probably homologs, not this organism's own genes.

1. NAD-dependent threonine 4-phosphate dehydrogenase, EC 1.1.1.262
   4-(Phosphonooxy)-threonine + NAD <=> 2-Amino-3-oxo-4-phosphonooxybutyrate + NADH + H+  (cytosol)
   Genes: rhj:HZY79_12550

2. rxn05116
   H+ + 2-Amino-3-oxo-4-phosphonooxybutyrate => 3-Amino-2-oxopropyl phosphate + CO2  (cytosol)
   Genes: rhj:HZY79_12550

3. Pyridoxine:oxygen oxidoreductase (deaminating), EC 1.1.3.12, 1.4.3.5
   Pyridoxol + O2 => Pyridoxal + H2O2  (cytosol)
   Genes: bih:BIP78_1183 or elm:ELI_2115

4. Rxnbwi-11.D, EC 2.7.1.35
   ATP + Pyridoxal <=> ADP + Pyridoxal phosphate + H+  (cytosol)
   Genes: ele:Elen_2994

5. Pyridoxamine:oxygen oxidoreductase (deaminating), EC 1.4.3.5
   PM + H2O + O2 => NH3 + H2O2 + Pyridoxal  (cytosol)
   Genes: bih:BIP78_1183 or elm:ELI_2115

6. O-Phospho-4-hydroxy-L-threonine phospho-lyase (adding water), EC 4.2.3.1
   H2O + 4-(Phosphonooxy)-threonine => 4-Hydroxy-L-threonine + Phosphate  (cytosol)
   Genes: ele:Elen_0567

7. 2.7.1.35 (Plastidal), EC 2.7.1.-
   ATP + Pyridoxol <=> ADP + H+ + Pyridoxine phosphate  (cytosol)
   Genes: ele:Elen_2994

8. 1.4.3.5 (Plastidal)
   O2 + Pyridoxine phosphate => Pyridoxal phosphate + H2O2  (cytosol)
   Genes: bih:BIP78_1183 or elm:ELI_2115

9. 2.7.1.35 (Plastidal)
   ATP + PM <=> ADP + H+ + Pyridoxamine phosphate  (cytosol)
   Genes: ele:Elen_2994

10. 1.4.3.5 (Plastidal)
   Pyridoxamine phosphate + H2O + O2 => NH3 + Pyridoxal phosphate + H2O2  (cytosol)
   Genes: bih:BIP78_1183 or elm:ELI_2115

11. O-Phospho-4-hydroxy-L-threonine:2-oxoglutarate aminotransferase, EC 2.6.1.52
   4-(Phosphonooxy)-threonine + 2-Oxoglutarate <=> 2-Oxo-3-hydroxy-4-phosphobutanoate + L-Glutamate  (cytosol)
   Genes: ele:Elen_1324